Glyoxylate and dicarboxylate metabolism in an organism or community that the file does not name
Subsystem of SRR9206512.asm1 (Gibbons-Lab/2021_microbiome_course_data), a genome-scale metabolic model of an organism or community that the file does not name. It holds 3 reactions and 6 genes.
The model file names no subsystems; reactions are grouped by the subsystem or pathway that their identifiers have in BiGG, VMH, KEGG or MetaCyc, so a group may be only a fragment of its pathway.

reaction | equation | compartment | EC | gene rule | PMID
DDPGA: 2-dehydro-3-deoxy-phosphogluconate aldolase | 4 Hydroxy 2 oxoglutarate <-> Glyoxylate + Pyruvate | cytosol | 4.1.3.16, 4.1.3.42 | k141_92_108 | -
GLXO1: Glyoxylate oxidase | Glyoxylate + H2O + NAD+ -> 2 H+ + NADH + Oxalate | cytosol | - | k141_70_36 or k141_89_13 | -
HBCHLR: (3R)-3-Hydroxybutanoyl-CoA hydro-lyase | (R)-3-Hydroxybutyryl-CoA <-> Crotonoyl-CoA + H2O | cytosol | 4.2.1.55 | k141_118_12 or k141_175_27 or k141_71_40 | -

Genes: k141_92_108, k141_70_36, k141_89_13, k141_118_12, k141_175_27, k141_71_40